One subsystem of KBase model GCF_000354175.2, a genome-scale metabolic model of Vibrio alginolyticus NBRC 15630 = ATCC 17749: 12 reactions and 18 genes.
The model file names no subsystems; reactions are grouped by the subsystem or pathway that their identifiers have in BiGG, VMH, KEGG or MetaCyc, so a group may be only a fragment of its pathway.

1. 2-Methyl-3-oxopropanoate:NAD+ oxidoreductase (CoA-propanoylating), EC 1.2.1.27
   NAD + CoA + 3-Oxo-2-methylpropanoate ⇌ NADH + CO2 + Propionyl-CoA  (cytosol)
   Genes: N646_RS20025 and N646_RS22240

2. propanoyl-CoA:oxaloacetate C-propanoyltransferase (thioester-hydrolysing, 1-carboxyethyl-forming), EC 2.3.3.5, 4.1.3.31
   H2O + Oxaloacetate + Propionyl-CoA → CoA + H+ + 2-Methylcitrate  (cytosol)
   Genes: N646_RS03420

3. 2-Hydroxybutane-1,2,3-tricarboxylate hydro-lyase, EC 4.2.1.79
   2-Methylcitrate ⇌ H2O + cis-2-Methylaconitate  (cytosol)
   Genes: N646_RS03415

4. (2S,3R)-3-Hydroxybutane-1,2,3-tricarboxylate hydro-lyase, EC 4.2.1.99
   Methylisocitrate ⇌ H2O + cis-2-Methylaconitate  (cytosol)
   Genes: N646_RS07665

5. propanoyl-CoA:formate C-propanoyltransferase, EC 2.3.1.-, 2.3.1.54
   CoA + 2-Oxobutyrate ⇌ Formate + Propionyl-CoA  (cytosol)
   Genes: N646_RS00295 and N646_RS13175 and N646_RS05630 and N646_RS16305

6. propanoyl-CoA:phosphate propanoyltransferase, EC 2.3.1.-, 2.3.1.222, 2.3.1.8
   Phosphate + Propionyl-CoA ⇌ CoA + Propionyl phosphate  (cytosol)
   Genes: N646_RS05540

7. ATP:propanoate phosphotransferase, EC 2.7.2.1, 2.7.2.15
   ATP + Propionate ⇌ ADP + Propionyl phosphate  (cytosol)
   Genes: N646_RS22435 and N646_RS05535

8. Propanoate:CoA ligase (ADP-forming), EC 6.2.1.13
   ATP + CoA + Propionate ⇌ ADP + Phosphate + Propionyl-CoA  (cytosol)
   Genes: N646_RS03405 and N646_RS09725

9. (2S,3R)-3-hydroxybutane-1,2,3-tricarboxylate pyruvate-lyase (succinate-forming), EC 4.1.3.30
   Methylisocitrate ⇌ Pyruvate + Succinate  (cytosol)
   Genes: N646_RS03425

10. glycerone-phosphate phosphate-lyase (methylglyoxal-forming), EC 4.2.3.3
   Glycerone-phosphate → Phosphate + 2-Oxopropanal  (cytosol)
   Genes: N646_RS20395 and N646_RS20305 and N646_RS11330

11. ATP:propanoate adenylyltransferase, EC 6.2.1.1, 6.2.1.17
   PPi + Propionyladenylate → ATP + Propionate  (cytosol)
   Genes: N646_RS09725

12. Propionyladenylate:CoA propionyltransferase, EC 6.2.1.1, 6.2.1.17
   CoA + Propionyladenylate → AMP + H+ + Propionyl-CoA  (cytosol)
   Genes: N646_RS09725

Subsystem: Propanoate metabolism